# Pathogenic Escherichia coli infection - Salmonella enterica subsp. enterica serovar Typhimurium UK-1
KEGG pathway sej05130
Organism: Salmonella enterica subsp. enterica serovar Typhimurium UK-1 (Prokaryotes > Bacteria > Enterobacteria > Salmonella)
Genes are placed on KEGG's reference pathway by orthology. The organism may not use every step.
Class: Human Diseases > Infectious disease: bacterial

[Genes]
  gapA (STMUK_1257): glyceraldehyde-3-phosphate dehydrogenase [K00134; EC 1.2.1.12]
  ssaG (STMUK_1372): type III secretion system apparatus protein [K03221]
  prgI (STMUK_2862): needle complex major subunit [K03221]
  prgJ (STMUK_2861): needle complex minor subunit [K22487]
  STMUK_2657: hypothetical protein [K23655]
